KBase model GCF_000767055.1: Lipopolysaccharide biosynthesis
Organism: Corynebacterium doosanense CAU 212 = DSM 45436
18 reactions.
The model file names no subsystems; reactions are grouped by the subsystem or pathway that their identifiers have in BiGG, VMH, KEGG or MetaCyc, so a group may be only a fragment of its pathway.

- UDP-N-acetylglucosamine + H+ + HMA -> UDP-3-O-(beta-hydroxymyristoyl)-N-acetylglucosamine + ACP in the cytosol. (R)-3-Hydroxytetradecanoly-[acyl-carrier-protein]:UDP-N-acetyl-glucosamine 3-O-(3-hydroxytetradecanoyl)transferase (EC 2.3.1.129), no gene assigned. KEGG R04567.
- H2O + UDP-3-O-(beta-hydroxymyristoyl)-N-acetylglucosamine -> Acetate + UDP-3-O-(beta-hydroxymyristoyl)-D-glucosamine in the cytosol. UDP-3-O-[(3R)-3-hydroxymyristoyl]-N-acetylglucosamine amidohydrolase (EC 3.5.1.108), no gene assigned. KEGG R04587.
- UDP-3-O-(beta-hydroxymyristoyl)-D-glucosamine + HMA -> UDP-2,3-bis(3-hydroxytetradecanoyl)glucosamine + ACP in the cytosol. (3R)-3-hydroxymyristoyl-[acyl-carrier protein]:UDP-3-O-[(3R)-3-hydroxymyristoyl]-alpha-D-glucosamine N-acetyltransferase (EC 2.3.1.191), no gene assigned. KEGG R04550.
- UDP-2,3-bis(3-hydroxytetradecanoyl)glucosamine + Lipid X -> UDP + Lipid A disaccharide in the cytosol. UDP-2,3-bis(3-hydroxytetradecanoyl)glucosamine:2,3-bis-(3-hydroxytetradecanoyl)-alpha-D-glucosaminyl-1-phosphate 2,3-bis(3-hydroxytetradecanoyl)-glucosaminyltransferase (EC 2.4.1.182), no gene assigned. KEGG R04606.
- ATP + Lipid A disaccharide -> ADP + H+ + Lipid IV(A) in the cytosol. ATP:2,3,2',3'-tetrakis(3-hydroxytetradecanoyl)-D-glucosaminyl-beta-D-1,6-glucosaminyl-alpha-phosphate 4-O'-phosphotransferase (EC 2.7.1.130), no gene assigned. KEGG R04657.
- CMP-KDO + Lipid IV(A) -> CMP + H+ + KDO-lipid IV(A) in the cytosol. CMP-3-deoxy-D-manno-oct-2-ulosonate:lipid IVA 3-deoxy-D-manno-oct-2-ulosonate transferase (EC 2.4.99.12), no gene assigned. KEGG R04658.
- CMP-KDO + KDO-lipid IV(A) -> CMP + H+ + kdo2-lipid iva in the cytosol. CMP-3-deoxy-D-manno-oct-2-ulosonate:(KDO)-lipid IVA 3-deoxy-D-manno-oct-2-ulosonate transferase (EC 2.4.99.13), no gene assigned. KEGG R06285.
- kdo2-lipid iva + Dodecanoyl-ACP -> Lauroyl-KDO2-lipid IV(A) + ACP in the cytosol. Endotoxin Synthesis (lauroyl transferase) (EC 2.3.1.-, 2.3.1.241), no gene assigned. KEGG R05146.
- Lauroyl-KDO2-lipid IV(A) + Myristoyl-ACP -> kdo2-lipid a + ACP in the cytosol. Endotoxin Synthesis (myristoyl transferase) (EC 2.3.1.-), no gene assigned. KEGG R05075.
- H2O + UDP-2,3-bis(3-hydroxytetradecanoyl)glucosamine -> 2 H+ + UMP + Lipid X in the cytosol. UDP-2,3-bis[(3R)-3-hydroxymyristoyl]-alpha-D-glucosamine 2,3-bis[(3R)-3-hydroxymyristoyl]-beta-D-glucosaminyl 1-phosphate phosphohydrolase (EC 3.6.1.54), no gene assigned. KEGG R04549.
- H2O + Phosphoenolpyruvate + D-Arabinose5-phosphate -> Phosphate + 3-Deoxy-D-manno-octulosonate8-phosphate in the cytosol. phosphoenolpyruvate:D-arabinose-5-phosphate C-(1-carboxyvinyl)transferase (phosphate-hydrolysing, 2-carboxy-2-oxoethyl-forming) (EC 2.5.1.55, 4.1.2.16), no gene assigned. KEGG R03254.
- H2O + 3-Deoxy-D-manno-octulosonate8-phosphate -> Phosphate + KDO in the cytosol. 3-Deoxy-D-manno-octulosonate-8-phosphate 8-phosphohydrolase (EC 3.1.3.45), no gene assigned. KEGG R03350.
- CTP + KDO -> PPi + H+ + CMP-KDO in the cytosol. CTP:3-deoxy-D-manno-octulosonate cytidylyltransferase (EC 2.7.7.38), no gene assigned. KEGG R03351.
- Sedoheptulose7-phosphate -> D-Glycero-D-manno-heptose7-phosphate in the cytosol. D-glycero-beta-D-manno-heptose-7-phosphate aldose-ketose-isomerase (EC 5.3.1.28), no gene assigned. KEGG R09768.
- ATP + D-Glycero-D-manno-heptose7-phosphate -> ADP + H+ + D-Glycero-D-manno-heptose1-7-bisphosphate in the cytosol. ATP:D-glycero-beta-D-manno-heptose 7-phosphate 1-phosphotransferase (EC 2.7.1.167), no gene assigned. KEGG R05646.
- H2O + D-Glycero-D-manno-heptose1-7-bisphosphate -> Phosphate + D-Glycero-D-manno-heptose1-phosphate in the cytosol. D-glycero-beta-D-manno-heptose 1,7-bisphosphate 7-phosphohydrolase (EC 3.1.3.82), no gene assigned. KEGG R05647.
- ATP + D-Glycero-D-manno-heptose1-phosphate -> PPi + ADP-D-glycero-D-manno-heptose in the cytosol. ATP:D-glycero-beta-D-manno-heptose 1-phosphate adenylyltransferase (EC 2.7.7.70), no gene assigned. KEGG R05644.
- ADP-D-glycero-D-manno-heptose -> ADP-L-glycero-D-manno-heptose in the cytosol. ADP-D-glycero-D-manno-heptose 6-epimerase (EC 5.1.3.20), no gene assigned. KEGG R05176.